One subsystem of AGORA 1.03 Spirosoma linguale DSM 74, a genome-scale metabolic model of Spirosoma linguale DSM 74: 20 reactions and 31 genes.

- L-aspartate(1-) + ATP → 4-Phospho-L-aspartate + ADP in the cytosol. aspartate kinase, irreversible, encoded by 504472.5.peg.4081 or 504472.5.peg.4146 or 504472.5.peg.4834.
- L-Aspartate 4-semialdehyde + Nicotinamide adenine dinucleotide phosphate + hydrogenphosphate ⇌ 4-Phospho-L-aspartate + proton + Nicotinamide adenine dinucleotide phosphate - reduced in the cytosol. aspartate-semialdehyde dehydrogenase (EC 1.2.1.11), encoded by 504472.5.peg.1238.
- Choline sulfate + Water → Choline + proton + sulfate in the cytosol. Choline sulfate sulfohydrolase (EC 3.1.6.6), encoded by g.1845.peg.170 or g.1845.peg.3669.
- Choline + Nicotinamide adenine dinucleotide → betaine aldehyde + proton + Nicotinamide adenine dinucleotide - reduced in the cytosol. choline dehydrogenase (EC 1.1.1, 1.1.1.1), encoded by g.1845.peg.5659 or (g.1845.peg.2661 or g.1845.peg.2491 or g.1845.peg.3012 or g.1845.peg.2645 or g.1845.peg.5201).
- L-homoserine + Nicotinamide adenine dinucleotide ⇌ L-Aspartate 4-semialdehyde + proton + Nicotinamide adenine dinucleotide - reduced in the cytosol. homoserine dehydrogenase (NADH), encoded by 504472.5.peg.4834.
- L-homoserine + Nicotinamide adenine dinucleotide phosphate ⇌ L-Aspartate 4-semialdehyde + proton + Nicotinamide adenine dinucleotide phosphate - reduced in the cytosol. homoserine dehydrogenase (NADPH) (EC 1.1.1.3), encoded by 504472.5.peg.4834.
- ATP + L-homoserine → ADP + proton + O-phosphonato-L-homoserine(2-) in the cytosol. homoserine kinase (EC 2.7.1.39), encoded by 504472.5.peg.2241 or 504472.5.peg.6150.
- Water + O-phosphonato-L-homoserine(2-) → hydrogenphosphate + L-threonine in the cytosol. Threonine Synthase (EC 4.2.3.1), encoded by 504472.5.peg.1393.
- Nicotinamide adenine dinucleotide + L-threonine → L-2-amino-3-oxobutanoic acid + proton + Nicotinamide adenine dinucleotide - reduced in the cytosol. L-threonine dehydrogenase (EC 1.1.1.103), no gene assigned.
- Acetyl-CoA + Glycine ⇌ L-2-amino-3-oxobutanoic acid + Coenzyme A in the cytosol. glycine C-acetyltransferase (EC 2.3.1.29, 2.3.1.37), encoded by 504472.5.peg.3700.
- L-threonine → 2-Oxobutanoate + Ammonium in the cytosol. L-Threonine Deaminase (EC 4.3.1.19), encoded by 504472.5.peg.5842.
- 3-Phospho-D-glycerate + Nicotinamide adenine dinucleotide ⇌ 3-phosphonatooxypyruvate(3-) + proton + Nicotinamide adenine dinucleotide - reduced in the cytosol. 3-Phospho-D-glycerateNAD+ 2-oxidoreductase, encoded by 504472.5.peg.1012 or 504472.5.peg.2374 or 504472.5.peg.5176 or 504472.5.peg.6917.
- 3-phosphonatooxypyruvate(3-) + L-glutamate(1-) → 2-Oxoglutarate + O-Phospho-L-serine in the cytosol. Phosphoserine Transaminase (EC 2.6.1.52), encoded by 504472.5.peg.1011 or 504472.5.peg.2581.
- Water + O-Phospho-L-serine → hydrogenphosphate + L-serine in the cytosol. Phosphoserine Phosphatase (L-Serine) (EC 3.1.3.3), encoded by 504472.5.peg.1012.
- Hydrogen sulfide + L-serine → L-cysteine + Water in the cytosol. L-Serine hydro-lyase (adding homocysteine), encoded by g.1845.peg.5624.
- L-serine + 5,6,7,8-Tetrahydrofolate ⇌ Glycine + Water + 5,10-Methylenetetrahydrofolate in the cytosol. Glycine Hydroxymethyltransferase, Reversible (EC 2.1.2.1), encoded by 504472.5.peg.2.
- Glycine + proton + Lipoylprotein → S-Aminomethyldihydrolipoylprotein + carbon dioxide in the cytosol. glycine-cleavage complex (EC 1.4.4.2), encoded by g.1845.peg.4403.
- S-Aminomethyldihydrolipoylprotein + 5,6,7,8-Tetrahydrofolate → Dihydrolipolprotein + 5,10-Methylenetetrahydrofolate + Ammonium in the cytosol. glycine cleavage complex (EC 2.1.2.10), encoded by (g.1845.peg.3572 and g.1845.peg.6591) or g.1845.peg.4898.
- Dihydrolipolprotein + Nicotinamide adenine dinucleotide → proton + Lipoylprotein + Nicotinamide adenine dinucleotide - reduced in the cytosol. glycine-cleavage complex (EC 1.8.1.4), encoded by g.1845.peg.5700 or (g.1845.peg.6591 and g.1845.peg.4403) or unknown genes and g.1845.peg.6591).
- D-serine → Ammonium + pyruvate in the cytosol. d_Serine deaminase (EC 4.3.1.18), encoded by g.1845.peg.960.

Subsystem: Glycine, serine, alanine, and threonine metabolism